Pyrimidine metabolism in Deinococcus deserti (strain VCD115 / DSM 17065 / LMG 22923)
Subsystem of Path2Models BMID000000140386, a genome-scale metabolic model of Deinococcus deserti (strain VCD115 / DSM 17065 / LMG 22923). It holds 77 reactions and 71 genes.
The model assigns no subsystems; reactions are grouped by the KEGG pathway of their KEGG reaction, so a group may be only a fragment of its pathway. Arrows are two-way because the pipeline did not curate directions.

1. ATP:UMP phosphotransferase, EC 2.7.4.14, 2.7.4.22, 2.7.4.25, 2.7.4.4
   UDP + ADP <=> ATP + UMP(2-)  (intracellular)
   Genes: Deide_13200 or Deide_22220 or MetaCyc_GHOM_1510_MONOMER or MetaCyc_GHOM_2516_MONOMER
   KEGG R00158

2. UMP:diphosphate phospho-alpha-D-ribosyltransferase, EC 2.4.2.9
   uracil + 5-phosphoribosyl diphosphate <=> diphosphate(3-) + UMP(2-)  (intracellular)
   Genes: Deide_11880 or Deide_18100 or MetaCyc_GHOM_1348_MONOMER or MetaCyc_GHOM_2055_MONOMER
   KEGG R00966

3. Orotidine-5'-phosphate:diphosphate phospho-alpha-D-ribosyl-transferase, EC 2.4.2.10
   orotate + 5-phosphoribosyl diphosphate <=> diphosphate(3-) + orotidine 5'-phosphate(3-)  (intracellular)
   Genes: Deide_19850 or MetaCyc_GHOM_2246_MONOMER
   KEGG R01870

4. orotidine-5'-phosphate carboxy-lyase (UMP-forming), EC 4.1.1.23
   H(+) + orotidine 5'-phosphate(3-) <=> CO(2) + UMP(2-)  (intracellular)
   Genes: Deide_17030 or MetaCyc_GHOM_1929_MONOMER
   KEGG R00965

5. ATP:uridine 5'-phosphotransferase, EC 2.7.1.48
   H(+) + ADP + UMP(2-) <=> uridine + ATP  (intracellular)
   Genes: Deide_00390 or MetaCyc_GHOM_44_MONOMER
   KEGG R00964

6. UTP:uridine 5'-phosphotransferase, EC 2.7.1.48
   2 H(+) + UDP + UMP(2-) <=> UTP (3-) + uridine  (intracellular)
   Genes: Deide_00390
   KEGG R00967

7. GTP:uridine 5'-phosphotransferase, EC 2.7.1.48
   H(+) + uridine + GTP <=> H(+) + GDP(2-) + UMP(2-)  (intracellular)
   Genes: Deide_00390 or MetaCyc_GHOM_44_MONOMER
   KEGG R00968

8. GTP:cytidine 5'-phosphotransferase, EC 2.7.1.-, 2.7.1.48
   H(+) + cytidine + GTP <=> H(+) + GDP(2-) + CMP  (intracellular)
   Genes: Deide_00390
   KEGG R00517

9. ITP:uridine 5'-phosphotransferase, EC 2.7.1.48
   2 H(+) + UMP(2-) + IDP <=> uridine + ITP(3-)  (intracellular)
   Genes: Deide_00390
   KEGG R00970

10. ITP:cytidine 5'-phosphotransferase, EC 2.7.1.48
   2 H(+) + CMP + IDP <=> cytidine + ITP(3-)  (intracellular)
   Genes: Deide_00390
   KEGG R00962

11. ATP:cytidine 5'-phosphotransferase, EC 2.7.1.-, 2.7.1.48, 2.7.1.76
   H(+) + CMP + ADP <=> ATP + cytidine  (intracellular)
   Genes: Deide_00390
   KEGG R00513

12. UTP:cytidine 5'-phosphotransferase, EC 2.7.1.48
   2 H(+) + UDP + CMP <=> UTP (3-) + cytidine  (intracellular)
   Genes: Deide_00390
   KEGG R00516

13. dATP:cytidine 5'-phosphotransferase, EC 2.7.1.48
   H(+) + CMP + dADP <=> dATP + cytidine  (intracellular)
   Genes: Deide_00390
   KEGG R01548

14. dGTP:cytidine 5'-phosphotransferase, EC 2.7.1.48
   2 H(+) + CMP + dGDP <=> cytidine + dGTP(3-)  (intracellular)
   Genes: Deide_00390
   KEGG R02091

15. dTTP:cytidine 5'-phosphotransferase, EC 2.7.1.48
   2 H(+) + dTDP + CMP <=> cytidine + dTTP(3-)  (intracellular)
   Genes: Deide_00390
   KEGG R02096

16. dCTP:cytidine 5'-phosphotransferase, EC 2.7.1.48
   2 H(+) + CMP + dCDP <=> cytidine + dCTP(3-)  (intracellular)
   Genes: Deide_00390
   KEGG R02371

17. dUTP:cytidine 5'-phosphotransferase, EC 2.7.1.48
   2 H(+) + CMP + dUDP <=> cytidine + dUTP(3-)  (intracellular)
   Genes: Deide_00390
   KEGG R02372

18. Cytidine-5'-monophosphate phosphohydrolase, EC 3.1.3.1, 3.1.3.2, 3.1.3.5
   H2O + CMP <=> cytidine + phosphate  (intracellular)
   Genes: Deide_13330 or Deide_22950 or Deide_2p00580
   KEGG R00511

19. Cytidine aminohydrolase, EC 3.5.4.5
   H(+) + H2O + cytidine <=> NH4(+) + uridine  (intracellular)
   Genes: Deide_11961 or MetaCyc_GHOM_1356_MONOMER or MetaCyc_GHOM_2551_MONOMER
   KEGG R01878

20. CTP aminohydrolase, EC 3.5.4.13
   H(+) + H2O + CTP(3-) <=> UTP (3-) + NH4(+)  (intracellular)
   Genes: Deide_16640
   KEGG R00568

21. UTP:ammonia ligase (ADP-forming), EC 6.3.4.2
   2 H(+) + CTP(3-) + ADP + phosphate <=> UTP (3-) + NH4(+) + ATP  (intracellular)
   Genes: Deide_16230
   KEGG R00571

22. dCTP aminohydrolase, EC 3.5.4.13, 3.5.4.14
   H(+) + H2O + dCTP(3-) <=> NH4(+) + dUTP(3-)  (intracellular)
   Genes: Deide_16640 or MetaCyc_GHOM_1891_MONOMER
   KEGG R02325

23. dUTP:uridine 5'-phosphotransferase, EC 2.7.1.48
   2 H(+) + dUDP + UMP(2-) <=> uridine + dUTP(3-)  (intracellular)
   Genes: Deide_00390
   KEGG R02332

24. ATP:dUDP phosphotransferase, EC 2.7.4.6
   H(+) + ATP + dUDP <=> dUTP(3-) + ADP  (intracellular)
   Genes: Deide_07830 or MetaCyc_GHOM_894_MONOMER
   KEGG R02331

25. dUTP nucleotidohydrolase, EC 3.6.1.19, 3.6.1.23
   H2O + dUTP(3-) <=> H(+) + diphosphate(3-) + dUMP  (intracellular)
   Genes: Deide_08740 or Deide_19360 or MetaCyc_GHOM_1891_MONOMER
   KEGG R02100

26. dCMP aminohydrolase, EC 3.5.4.12, 3.5.4.14
   H(+) + H2O + dCMP(2-) <=> NH4(+) + dUMP  (intracellular)
   Genes: Deide_23030 or MetaCyc_GHOM_2551_MONOMER or MetaCyc_GHOM_2603_MONOMER
   KEGG R01663

27. ATP:dUMP phosphotransferase, EC 2.7.4.14, 2.7.4.22, 2.7.4.25, 2.7.4.4, 2.7.4.9, 2.7.4.-
   dUDP + ADP <=> dUMP + ATP  (intracellular)
   Genes: Deide_16510
   KEGG R02098

28. ATP:deoxyuridine 5'-phosphotransferase, EC 2.7.1.21, 2.7.1.76
   H(+) + dUMP + ADP <=> ATP + 2'-deoxyuridine  (intracellular)
   Genes: Deide_06660 or MetaCyc_GHOM_766_MONOMER
   KEGG R02099

29. Deoxycytidine aminohydrolase, EC 3.5.4.14, 3.5.4.5
   H(+) + H2O + 2'-deoxycytidine <=> NH4(+) + 2'-deoxyuridine  (intracellular)
   Genes: Deide_11961
   KEGG R02485

30. deoxyuridine:orthophosphate 2-deoxy-D-ribosyltransferase, EC 2.4.2.1, 2.4.2.2, 2.4.2.23, 2.4.2.4
   2'-deoxyuridine + phosphate <=> uracil + 2-deoxy-alpha-D-ribose 1-phosphate(2-)  (intracellular)
   Genes: Deide_09530 or MetaCyc_GHOM_115_MONOMER
   KEGG R02484

31. thymidine:phosphate deoxy-alpha-D-ribosyltransferase, EC 2.4.2.2, 2.4.2.4
   thymidine + phosphate <=> thymine + 2-deoxy-alpha-D-ribose 1-phosphate(2-)  (intracellular)
   Genes: MetaCyc_GHOM_115_MONOMER
   KEGG R01570

32. uracil hydro-lyase (adding D-ribose 5-phosphate;pseudouridine-5'-phosphate-forming), EC 3.2.-.-, 4.2.1.70
   H2O + pseudouridine 5'-phosphate(2-) <=> uracil + D-ribose 5-phosphate  (intracellular)
   Genes: Deide_20040
   KEGG R01055

33. Cytosine aminohydrolase, EC 3.5.4.1
   H(+) + H2O + cytosine <=> NH4(+) + uracil  (intracellular)
   KEGG R00974

34. Uridine:phosphate alpha-D-ribosyltransferase, EC 2.4.2.2, 2.4.2.3
   uridine + phosphate <=> uracil + alpha-D-ribose 1-phosphate(2-)  (intracellular)
   Genes: MetaCyc_GHOM_115_MONOMER
   KEGG R01876

35. Cytidine:orthophosphate alpha-D-ribosyltransferase, EC 2.4.2.2
   cytidine + phosphate <=> alpha-D-ribose 1-phosphate(2-) + cytosine  (intracellular)
   Genes: Deide_01070
   KEGG R02296

36. Cytidine ribohydrolase, EC 3.2.2.1, 3.2.2.3, 3.2.2.8
   H2O + cytidine <=> beta-D-ribose + cytosine  (intracellular)
   Genes: Deide_01070
   KEGG R02137

37. 5,10-Methylenetetrahydrofolate:dUMP C-methyltransferase, EC 2.1.1.45
   (6R)-5,10-methylenetetrahydrofolate + dUMP <=> dTMP + dihydrofolate(2-)  (intracellular)
   Genes: Deide_23040 or MetaCyc_GHOM_2604_MONOMER
   KEGG R02101

38. ATP:dTMP phosphotransferase, EC 2.7.4.12, 2.7.4.9
   dTDP + ADP <=> dTMP + ATP  (intracellular)
   Genes: Deide_16510 or MetaCyc_GHOM_1878_MONOMER
   KEGG R02094

39. Thymidylate 5'-phosphohydrolase, EC 3.1.3.35, 3.1.3.5
   H2O + dTMP <=> thymidine + phosphate  (intracellular)
   Genes: Deide_13330 or Deide_22950 or Deide_2p00580
   KEGG R01569

40. ATP:thymidine 5'-phosphotransferase, EC 2.7.1.21
   H(+) + dTMP + ADP <=> ATP + thymidine  (intracellular)
   Genes: Deide_06660 or MetaCyc_GHOM_766_MONOMER
   KEGG R01567

41. UTP:RNA uridylyltransferase, EC 2.7.7.48, 2.7.7.52, 2.7.7.6
   diphosphate(3-) + A 3'-phosphopolynucleotide <=> UTP (3-) + A 3'-phosphopolynucleotide  (intracellular)
   Genes: Deide_02580 or Deide_06020 or Deide_06030 or Deide_18630
   KEGG R00443

42. polyribonucleotide:phosphate uridylyltransferase, EC 2.7.7.8
   UDP + A 3'-phosphopolynucleotide <=> A 3'-phosphopolynucleotide + phosphate  (intracellular)
   Genes: Deide_18440
   KEGG R00438

43. CTP:RNA cytidylyltransferase (DNA-directed), EC 2.7.7.48, 2.7.7.6
   A 3'-phosphopolynucleotide + CTP(3-) <=> diphosphate(3-) + A 3'-phosphopolynucleotide  (intracellular)
   Genes: Deide_02580 or Deide_06020 or Deide_06030 or Deide_18630
   KEGG R00442

44. polyribonucleotide:phosphate cytidylyltransferase, EC 2.7.7.8
   CDP + A 3'-phosphopolynucleotide <=> A 3'-phosphopolynucleotide + phosphate  (intracellular)
   Genes: Deide_18440
   KEGG R00440

45. Deoxycytidine triphosphate:DNA deoxynucleotidyltransferase (DNA-directed), EC 2.7.7.7
   diphosphate(3-) + DNA <=> dCTP(3-) + DNA  (intracellular)
   Genes: Deide_00020 or Deide_01610 or Deide_05970 or Deide_10170 or Deide_15130 or Deide_17790 or Deide_21950
   KEGG R00377

46. dCTP:uridine 5'-phosphotransferase, EC 2.7.1.48
   2 H(+) + dCDP + UMP(2-) <=> uridine + dCTP(3-)  (intracellular)
   Genes: Deide_00390
   KEGG R02327

47. ATP:dCDP phosphotransferase, EC 2.7.4.6
   H(+) + ATP + dCDP <=> dCTP(3-) + ADP  (intracellular)
   Genes: Deide_07830 or MetaCyc_GHOM_894_MONOMER
   KEGG R02326

48. dATP:uridine 5'-phosphotransferase, EC 2.7.1.48
   H(+) + dADP + UMP(2-) <=> dATP + uridine  (intracellular)
   Genes: Deide_00390
   KEGG R01549

49. dGTP:uridine 5'-phosphotransferase, EC 2.7.1.48
   2 H(+) + dGDP + UMP(2-) <=> uridine + dGTP(3-)  (intracellular)
   Genes: Deide_00390
   KEGG R01880

50. dTTP:uridine 5'-phosphotransferase, EC 2.7.1.48
   2 H(+) + dTDP + UMP(2-) <=> uridine + dTTP(3-)  (intracellular)
   Genes: Deide_00390
   KEGG R02097

51. deoxythymidine triphosphate:DNA deoxynucleotidyltransferase (DNA-directed), EC 2.7.7.7
   diphosphate(3-) + DNA <=> dTTP(3-) + DNA  (intracellular)
   Genes: Deide_00020 or Deide_01610 or Deide_05970 or Deide_10170 or Deide_15130 or Deide_17790 or Deide_21950
   KEGG R00378

52. ATP:dTDP phosphotransferase, EC 2.7.4.6
   H(+) + dTDP + ATP <=> dTTP(3-) + ADP  (intracellular)
   Genes: Deide_07830
   KEGG R02093

53. Uridine 5'-monophosphate phosphohydrolase, EC 3.1.3.1, 3.1.3.2, 3.1.3.25, 3.1.3.31, 3.1.3.5, 3.1.4.16
   H2O + UMP(2-) <=> uridine + phosphate  (intracellular)
   Genes: Deide_13330 or Deide_22950 or Deide_2p00580
   KEGG R00963

54. Uridine triphosphate pyrophosphohydrolase, EC 3.1.3.31, 3.1.4.1, 3.6.1.19, 3.6.1.23, 3.6.1.8, 3.6.1.9
   H(+) + diphosphate(3-) + UMP(2-) <=> UTP (3-) + H2O  (intracellular)
   Genes: Deide_08740 or Deide_19360
   KEGG R00662

55. ATP:UDP phosphotransferase, EC 2.7.4.6
   H(+) + UDP + ATP <=> UTP (3-) + ADP  (intracellular)
   Genes: Deide_07830 or MetaCyc_GHOM_894_MONOMER
   KEGG R00156

56. UTP:L-glutamine amido-ligase (ADP-forming), EC 6.3.4.2
   2 H(+) + CTP(3-) + ADP + L-glutamate + phosphate <=> UTP (3-) + H2O + ATP + L-glutamine zwitterion  (intracellular)
   Genes: Deide_16230 or MetaCyc_GHOM_1846_MONOMER
   KEGG R00573

57. hydrogen-carbonate:L-glutamine amido-ligase (ADP-forming, carbamate-phosphorylating), EC 6.3.5.5
   H2O + 2 ATP + L-glutamine zwitterion + bicarbonate <=> 2 H(+) + carbamoyl phosphate(2-) + 2 ADP + L-glutamate + phosphate  (intracellular)
   Genes: Deide_00700 or Deide_00810 or MetaCyc_GHOM_78_MONOMER or MetaCyc_GHOM_89_MONOMER
   KEGG R00575

58. carbamoyl-phosphate:L-aspartate carbamoyltransferase, EC 2.1.3.2
   H(+) + N-carbamoyl-L-aspartate(2-) + phosphate <=> carbamoyl phosphate(2-) + L-aspartate(1-)  (intracellular)
   Genes: Deide_18110 or MetaCyc_GHOM_2056_MONOMER
   KEGG R01397

59. UTP phosphohydrolase, EC 3.1.3.31, 3.1.3.8, 3.6.1.15, 3.6.1.28, 3.6.1.3, 3.6.1.39, 3.6.1.5, 3.6.1.6, 3.6.1.9, 3.6.3.44, 3.6.4.1, 3.6.4.12, 3.6.4.13, 3.6.4.2, 3.6.4.8, 3.6.4.9
   H(+) + H(+) + UDP + phosphate <=> UTP (3-) + H2O  (intracellular)
   KEGG R00159

60. UDP phosphohydrolase, EC 3.1.3.31, 3.6.1.15, 3.6.1.22, 3.6.1.42, 3.6.1.5, 3.6.1.6, 3.6.1.9, 3.6.4.9
   UDP + H2O <=> H(+) + UMP(2-) + phosphate  (intracellular)
   KEGG R00155

61. (S)-dihydroorotate:fumarate oxidoreductase, EC 1.3.98.1
   orotate + succinate(2-) <=> (S)-dihydroorotate + fumarate(2-)  (intracellular)
   Genes: Deide_18190 or MetaCyc_GHOM_2064_MONOMER
   KEGG R01867

62. (S)-dihydroorotate amidohydrolase, EC 3.5.2.3
   H2O + (S)-dihydroorotate <=> H(+) + N-carbamoyl-L-aspartate(2-)  (intracellular)
   Genes: Deide_18120 or MetaCyc_GHOM_2057_MONOMER
   KEGG R01993

63. (S)-dihydroorotate:quinone oxidoreductase, EC 1.3.5.2
   orotate + a quinol <=> a quinone + (S)-dihydroorotate  (intracellular)
   Genes: Deide_18190
   KEGG R01868

64. (S)-dihydroorotate:NAD+ oxidoreductase, EC 1.3.1.14, 1.3.3.2, 1.3.99.11
   H(+) + NADH(2-) + orotate <=> (S)-dihydroorotate + NAD(+)  (intracellular)
   Genes: Deide_18190 or MetaCyc_GHOM_2064_MONOMER
   KEGG R01869

65. ATP:pseudouridine 5'-phosphotransferase, EC 2.7.1.83
   H(+) + pseudouridine 5'-phosphate(2-) + ADP <=> ATP + pseudouridine  (intracellular)
   Genes: Deide_20030
   KEGG R03315

66. 2',3'-Cyclic UMP 3'-nucleotidohydrolase, EC 3.1.4.16
   H2O + 2',3'-cyclic UMP <=> H(+) + 3'-UMP  (intracellular)
   Genes: Deide_14040
   KEGG R03538

67. 2',3'-Cyclic CMP 3'-nucleotidohydrolase, EC 3.1.4.16
   H2O + 2',3'-cyclic CMP <=> H(+) + 3'-CMP  (intracellular)
   Genes: Deide_14040
   KEGG R03929

68. 2'-Deoxyuridine 5'-diphosphate:oxidized-thioredoxin 2'-oxidoreductase, EC 1.17.4.1
   thioredoxin + UDP <=> thioredoxin disulfide + H2O + dUDP  (intracellular)
   Genes: Deide_04660
   KEGG R02018

69. NADPH:oxidized-thioredoxin oxidoreductase, EC 1.6.4.5, 1.8.1.9
   H(+) + thioredoxin disulfide + NADPH <=> thioredoxin + NADP(+)  (intracellular)
   Genes: Deide_05800 or Deide_12541 or Deide_23360 or MetaCyc_GHOM_655_MONOMER or MetaCyc_GHOM_1426_MONOMER
   KEGG R02016

70. 2'-Deoxycytidine diphosphate:oxidized-thioredoxin 2'-oxidoreductase, EC 1.17.4.1
   thioredoxin + CDP <=> thioredoxin disulfide + H2O + dCDP  (intracellular)
   Genes: Deide_04660 or MetaCyc_GHOM_531_MONOMER
   KEGG R02024

71. ATP:dCMP phosphotransferase, EC 2.7.4.14, 2.7.4.25, 2.7.4.-
   dCDP + ADP <=> dCMP(2-) + ATP  (intracellular)
   Genes: Deide_22220 or MetaCyc_GHOM_2516_MONOMER
   KEGG R01665

72. 2'-Deoxycytidine 5'-monophosphate phosphohydrolase, EC 3.1.3.-, 3.1.3.5
   H2O + dCMP(2-) <=> 2'-deoxycytidine + phosphate  (intracellular)
   Genes: Deide_13330 or Deide_22950 or Deide_2p00580
   KEGG R01664

73. dCDP nucleotidohydrolase, EC 3.6.1.12, 3.6.1.15, 3.6.1.19, 3.6.1.6, 3.6.1.9
   H2O + dCDP <=> H(+) + dCMP(2-) + phosphate  (intracellular)
   Genes: Deide_22220
   KEGG R01667

74. ATP:CDP phosphotransferase, EC 2.7.4.3, 2.7.4.6
   H(+) + CDP + ATP <=> CTP(3-) + ADP  (intracellular)
   Genes: Deide_07830 or MetaCyc_GHOM_894_MONOMER
   KEGG R00570

75. CTP phosphohydrolase, EC 3.1.3.2, 3.1.3.8, 3.1.4.16, 3.1.4.37, 3.6.1.15, 3.6.1.28, 3.6.1.3, 3.6.1.5, 3.6.1.6, 3.6.1.9, 3.6.3.44, 3.6.4.1, 3.6.4.12, 3.6.4.13, 3.6.4.2, 3.6.4.8, 3.6.4.9
   H2O + CTP(3-) <=> H(+) + CDP + phosphate  (intracellular)
   KEGG R00569

76. ATP:CMP phosphotransferase, EC 2.7.4.14, 2.7.4.25, 2.7.4.3
   CDP + ADP <=> ATP + CMP  (intracellular)
   Genes: Deide_22220 or MetaCyc_GHOM_2516_MONOMER
   KEGG R00512

77. CDP phosphohydrolase, EC 3.1.3.2, 3.1.3.31, 3.1.4.16, 3.1.4.37, 3.6.1.15, 3.6.1.5, 3.6.1.6, 3.6.1.9, 3.6.4.9
   H2O + CDP <=> H(+) + CMP + phosphate  (intracellular)
   KEGG R00514

Genes: Deide_04660, Deide_13200, Deide_22220, MetaCyc_GHOM_1510_MONOMER, MetaCyc_GHOM_2516_MONOMER, Deide_00700, Deide_00810, MetaCyc_GHOM_78_MONOMER, MetaCyc_GHOM_89_MONOMER, Deide_18110, MetaCyc_GHOM_2056_MONOMER, Deide_18120, MetaCyc_GHOM_2057_MONOMER, Deide_18190, MetaCyc_GHOM_2064_MONOMER, Deide_19850, MetaCyc_GHOM_2246_MONOMER, Deide_18440, Deide_02580, Deide_06020, Deide_06030, Deide_18630, Deide_07830, MetaCyc_GHOM_894_MONOMER, Deide_16640, Deide_16230, MetaCyc_GHOM_1846_MONOMER, Deide_11880, Deide_18100, MetaCyc_GHOM_1348_MONOMER, MetaCyc_GHOM_2055_MONOMER, Deide_00390, MetaCyc_GHOM_44_MONOMER, Deide_13330, Deide_22950, Deide_2p00580, Deide_11961, MetaCyc_GHOM_1356_MONOMER, MetaCyc_GHOM_2551_MONOMER, Deide_01070, Deide_05800, Deide_12541, Deide_23360, MetaCyc_GHOM_655_MONOMER, MetaCyc_GHOM_1426_MONOMER, MetaCyc_GHOM_531_MONOMER, MetaCyc_GHOM_1891_MONOMER, Deide_00020, Deide_01610, Deide_05970, Deide_10170, Deide_15130, Deide_17790, Deide_21950, Deide_23030, MetaCyc_GHOM_2603_MONOMER, Deide_16510, Deide_06660, MetaCyc_GHOM_766_MONOMER, Deide_09530, MetaCyc_GHOM_115_MONOMER, Deide_23040, MetaCyc_GHOM_2604_MONOMER, MetaCyc_GHOM_1878_MONOMER, Deide_20030, Deide_17030, MetaCyc_GHOM_1929_MONOMER, Deide_14040, Deide_08740, Deide_19360, Deide_20040